Pathway: Biosynthesis of unsaturated fatty acids - Salmonella enterica subsp. enterica serovar Enteritidis EC20090332
KEGG pathway senv01040
Organism: Salmonella enterica subsp. enterica serovar Enteritidis EC20090332 (Prokaryotes > Bacteria > Enterobacteria > Salmonella)
Projected from a reference pathway through KEGG orthologs, so not all of it need apply to this organism.
Class: Metabolism > Lipid metabolism

Reactions
  Palmitoyl-CoA => Hexadecanoic acid. Palmitoyl-CoA + H2O <=> CoA + Hexadecanoic acid (R01274, EC 3.1.2.2, 3.1.2.20, 3.1.2.-). Catalysed by acyl-CoA thioesterase I: AU39_02485; acyl-CoA thioesterase II: AU39_02275; acyl-CoA thioesterase: AU39_06685.
